One subsystem of iDT1294Photo (wasd-2025/PNSB), a genome-scale metabolic model of an organism or community that the file does not name: 18 reactions and 16 genes.
The model file names no subsystems; reactions are grouped by the subsystem or pathway that their identifiers have in BiGG, VMH, KEGG or MetaCyc, so a group may be only a fragment of its pathway.

1. Homoserine O trans acetylase, EC 2.3.1.31
   Acetyl-CoA + L-Homoserine => O Acetyl L homoserine + CoA  (unknown)
   Genes: RPE_RS21710

2. O acetylhomoserine  thiol  lyase, EC 2.5.1.49
   O Acetyl L homoserine + Hydrogen sulfide => H+ + Acetate + L-Homocysteine  (unknown)
   Genes: RPE_RS06875 or RPE_RS08670 or RPE_RS14335

3. Methionine synthase, EC 2.1.1.13
   5-Methyltetrahydrofolate + L-Homocysteine => 5,6,7,8-Tetrahydrofolate + L-Methionine  (unknown)
   Genes: RPE_RS18870

4. Methionine adenosyltransferase, EC 2.5.1.6
   H2O + ATP + L-Methionine => Phosphate + S-Adenosyl-L-methionine + Diphosphate  (unknown)
   Genes: RPE_RS21005

5. Cytosine 5 methyltransferase, EC 2.1.1.37
   S-Adenosyl-L-methionine + Cytosine <=> S-Adenosyl-L-homocysteine + H+ + 5-Methylcytosine  (unknown)
   Genes: RPE_RS16310

6. Adenosylhomocysteinase, EC 3.3.1.1
   S-Adenosyl-L-homocysteine + H2O => L-Homocysteine + Adenosine  (unknown)
   Genes: RPE_RS21000

7. Methionine synthase, EC 2.1.1.13
   5-Methyltetrahydrofolate + L-Homocysteine => 5,6,7,8-Tetrahydrofolate + H+ + L-Methionine  (unknown)
   Genes: RPE_RS18870

8. L-amino acid N-acyltransferase
   L-Methionine + Acetyl-CoA <=> CoA + H+ + N-Acetylmethionine  (unknown)
   Genes: RPE_RS01540 or RPE_RS15870

9. Methionine oxidation (spontaneous)
   L-Methionine + Hydrogen peroxide => H2O + L-Methionine Sulfoxide  (unknown)

10. L-methionine-S-oxide reductase, EC 1.8.4.13, 1.8.4.14
   Reduced thioredoxin + L-Methionine Sulfoxide => Oxidized thioredoxin + H2O + L-Methionine  (unknown)
   Genes: RPE_RS02305 and RPE_RS19790

11. Methionine oxidation 2 (spontaneous)
   L-Methionine + Hydrogen peroxide => H2O + L-methionine-R-sulfoxide  (unknown)

12. L-methionine-R-sulfoxide reductase, EC 1.8.4.14
   Reduced thioredoxin + L-methionine-R-sulfoxide => Oxidized thioredoxin + H2O + L-Methionine  (unknown)
   Genes: RPE_RS02305 and RPE_RS19785

13. 5 methyltetrahydropteroyltriglutamate homocysteine S methyltransferase, EC 2.1.1.14
   L-Homocysteine + 5 Methyltetrahydropteroyltri L glutamate C25H36N8O12 => L-Methionine + Tetrahydropteroyltri L glutamate  (unknown)

14. Cystathionine beta synthase, EC 4.2.1.22
   L-Serine + L-Homocysteine => H2O + L-Cystathionine  (unknown)

15. Cystathionine b-lyase, EC 4.4.1.8
   H2O + L-Cystathionine => Pyruvate + Ammonium + L-Homocysteine  (unknown)
   Genes: RPE_RS13690

16. Phospho-AI-2 isomerase
   (4S)-4-hydroxy-5-phosphonooxypentane-2,3-dione => 3-hydroxy-5-phosphonooxypentane-2,4-dione  (unknown)
   Genes: RPE_RS06210

17. O-succinylhomoserine lyase (L-cysteine), EC 2.5.1.48
   L-Cysteine + O-Succinyl-L-homoserine => Succinate + H+ + L-Cystathionine  (unknown)
   Genes: RPE_RS06875 or RPE_RS08670 or RPE_RS13690 or RPE_RS24375

18. O-succinylhomoserine lyase (H2S), EC 2.5.1.-, 2.5.1.48
   Hydrogen sulfide + O-Succinyl-L-homoserine => Succinate + H+ + L-Homocysteine  (unknown)
   Genes: RPE_RS06875

Subsystem: Methionine Metabolism